Galactose metabolism in Lactobacillus taiwanensis
Subsystem of Lactobacillus taiwanensis strain 111m (Tjmoutinho/Lactobacillus), a genome-scale metabolic model of Lactobacillus taiwanensis. It holds 15 reactions and 14 genes.
The model file names no subsystems; reactions are grouped by the subsystem or pathway that their identifiers have in BiGG, VMH, KEGG or MetaCyc, so a group may be only a fragment of its pathway.

- UTP + D-Tagatose 6-phosphate <-> UDP + H+ + D-Tagatose 1,6-biphosphate in the cytosol. UTP:D-Tagatose 6-phosphate 1-phosphotransferase (EC 2.7.1.11), encoded by 508451_._18_._peg_._976 or 508451_._18_._peg_._977.
- CTP + D-Tagatose 6-phosphate <-> H+ + CDP + D-Tagatose 1,6-biphosphate in the cytosol. CTP:D-Tagatose 6-phosphate 1-phosphotransferase (EC 2.7.1.11), encoded by 508451_._18_._peg_._976 or 508451_._18_._peg_._977.
- ATP + D-Tagatose 6-phosphate <-> ADP + H+ + D-Tagatose 1,6-biphosphate in the cytosol. ATP:D-tagatose-6-phosphate 1-phosphotransferase (EC 2.7.1.11, 2.7.1.144, 2.7.1.56), encoded by 508451_._18_._peg_._1811 or 508451_._18_._peg_._1264 or (508451_._18_._peg_._976 or 508451_._18_._peg_._977) or 508451_._18_._peg_._1548.
- ITP + D-Tagatose 6-phosphate <-> H+ + IDP + D-Tagatose 1,6-biphosphate in the cytosol. ITP:D-Tagatose 6-phosphate 1-phosphotransferase (EC 2.7.1.11), encoded by 508451_._18_._peg_._976 or 508451_._18_._peg_._977.
- D-Tagatose 1,6-biphosphate <-> Glycerone-phosphate + Glyceraldehyde3-phosphate in the cytosol. D-tagatose 1,6-bisphosphate D-glyceraldehyde-3-phosphate-lyase (glycerone-phosphate-forming) (EC 4.1.2.40), encoded by 508451_._18_._peg_._763.
- UDP-glucose <-> UDP-galactose in the cytosol. UDPglucose 4-epimerase (EC 5.1.3.2), encoded by 508451_._18_._peg_._1554 or 508451_._18_._peg_._1752.
- UDP-galactose <-> UDP-D-galacto-1,4-furanose in the cytosol. UDP-D-galactopyranose furanomutase (EC 5.4.99.9), encoded by 508451_._18_._peg_._1317.
- UTP + D-Galactose 1-phosphate <-> PPi + UDP-galactose in the cytosol. UTP:alpha-D-galactose-1-phosphate uridylyltransferase (EC 2.7.7.10), encoded by 508451_._18_._peg_._1547 or 508451_._18_._peg_._1851.
- H2O + Stachyose -> Galactose + Melitose in the cytosol. a-galactosidase (stachyose) (EC 3.2.1.22), encoded by 508451_._18_._peg_._1195.
- H2O + Melibiose <-> D-Glucose + Galactose in the cytosol. melibiose galactohydrolase (EC 3.2.1.22), encoded by 508451_._18_._peg_._1195.
- ATP + Galactose <-> ADP + H+ + D-Galactose 1-phosphate in the cytosol. ATP:D-galactose 1-phosphotransferase (EC 2.7.1.6), encoded by 508451_._18_._peg_._1548.
- H2O + Melitose -> Sucrose + Galactose in the cytosol. Raffinose galactohydrolase (EC 3.2.1.22), encoded by 508451_._18_._peg_._1195.
- H2O + Sucrose -> D-Glucose + D-Fructose in the cytosol. sucrose glucohydrolase (EC 3.2.1.10, 3.2.1.20, 3.2.1.48), encoded by 508451_._18_._peg_._463.
- H2O + Lactose-6-phosphate -> beta-D-Glucose + 6-Phospho-D-galactose in the cytosol. Lactose 6-phosphate 6-phosphogalactohydrolase (EC 3.2.1.85), encoded by 508451_._18_._peg_._1360.
- H2O + Manninotriose -> Galactose + Melibiose in the cytosol. rxn03838 (EC 3.2.1.22), encoded by 508451_._18_._peg_._1195.

Genes: 508451_._18_._peg_._976, 508451_._18_._peg_._977, 508451_._18_._peg_._1811, 508451_._18_._peg_._1264, 508451_._18_._peg_._1548, 508451_._18_._peg_._1554, 508451_._18_._peg_._1752, 508451_._18_._peg_._763, 508451_._18_._peg_._463, 508451_._18_._peg_._1317, 508451_._18_._peg_._1195, 508451_._18_._peg_._1547, 508451_._18_._peg_._1851, 508451_._18_._peg_._1360